GCA_014931415.1 (dienerlab/2026_strain_course): 8-amino-7-oxononanoate biosynthesis IV
Organism: an organism or community that the file does not name
58 reactions and 7 genes.

1. Dodecanoyl-[acyl-carrier protein]:malonyl-CoA C-acyltransferase(decarboxylating, oxoacyl- and enoyl-reducing) (rxn05324_c0), EC 2.3.1.85, 2.3.1.86
   H+ + NADH + (2E)-Dodecenoyl-[acp] → NAD + Dodecanoyl-ACP  (cytosol)
   Genes: CP063121_1_1369 or CP063121_1_1693 or CP063121_1_1817

2. (3R)-3-Hydroxybutanoyl-[acyl-carrier-protein] hydro-lyase (rxn05329_c0), EC 4.2.1.59
   (R)-3-Hydroxybutanoyl-[acyl-carrier protein] → H2O + But-2-enoyl-[acyl-carrier protein]  (cytosol)
   Genes: CP063121_1_1469 or CP063121_1_909

3. Butyryl-[acyl-carrier protein]:malonyl-CoA C-acyltransferase(decarboxylating, oxoacyl- and enoyl-reducing) (rxn05322_c0), EC 2.3.1.85, 2.3.1.86
   H+ + NADH + But-2-enoyl-[acyl-carrier protein] → NAD + Butyryl-ACP  (cytosol)
   Genes: CP063121_1_1369 or CP063121_1_1693 or CP063121_1_1817

4. 3-hydroxyacyl-[acyl-carrier-protein] dehydratase (n-C4:0) (rxn07981_c0), EC 4.2.1.59
   (R)-3-Hydroxyacyl-[acyl-carrier protein] ⇌ H2O + But-2-enoyl-[acyl-carrier protein]  (cytosol)
   Genes: CP063121_1_1469 or CP063121_1_909

5. (3R)-3-Hydroxybutanoyl-[acyl-carrier-protein] hydro-lyase (rxn05330_c0), EC 2.3.1.85, 2.3.1.86
   D-3-Hydroxyhexanoyl-[acp] ⇌ H2O + (2E)-Hexenoyl-[acp]  (cytosol)
   Genes: CP063121_1_1369 or CP063121_1_1469 or CP063121_1_1817 or CP063121_1_909

6. Hexanoyl-[acyl-carrier protein]:malonyl-CoA C-acyltransferase(decarboxylating, oxoacyl- and enoyl-reducing) (rxn05326_c0), EC 2.3.1.85, 2.3.1.86
   H+ + NADH + (2E)-Hexenoyl-[acp] → NAD + Hexanoyl-ACP  (cytosol)
   Genes: CP063121_1_1369 or CP063121_1_1693 or CP063121_1_1817

7. (3R)-3-Hydroxypalmitoyl-[acyl-carrier-protein] hydro-lyase (rxn05332_c0), EC 2.3.1.85, 2.3.1.86
   R-3-hydroxypalmitoyl-acyl-carrierprotein- ⇌ H2O + (2E)-Hexadecenoyl-[acp]  (cytosol)
   Genes: CP063121_1_1369 or CP063121_1_1469 or CP063121_1_1817 or CP063121_1_909

8. Hexadecanoyl-[acyl-carrier protein]:malonyl-CoA C-acyltransferase(decarboxylating, oxoacyl- and enoyl-reducing) (rxn05328_c0), EC 2.3.1.85, 2.3.1.86
   H+ + NADH + (2E)-Hexadecenoyl-[acp] → NAD + hexadecanoyl-acp  (cytosol)
   Genes: CP063121_1_1369 or CP063121_1_1693 or CP063121_1_1817

9. trans hexadecenoyl-[acp] reductase (rxn08392_c0), EC 1.3.1.9
   H+ + NADH + (2E)-Hexadecenoyl-[acp] → NAD + Palmitoyl-ACP  (cytosol)
   Genes: CP063121_1_1693

10. (3R)-3-Hydroxybutanoyl-[acyl-carrier-protein] hydro-lyase (rxn05334_c0), EC 2.3.1.85, 2.3.1.86
   (R)-3-Hydroxyoctanoyl-[acyl-carrier protein] → H2O + (2E)-Octenoyl-[acp]  (cytosol)
   Genes: CP063121_1_1369 or CP063121_1_1469 or CP063121_1_1817 or CP063121_1_909

11. Octanoyl-[acyl-carrier protein]:malonyl-CoA C-acyltransferase(decarboxylating, oxoacyl- and enoyl-reducing) (rxn05325_c0), EC 2.3.1.85, 2.3.1.86
   H+ + NADH + (2E)-Octenoyl-[acp] → NAD + Octanoyl-ACP  (cytosol)
   Genes: CP063121_1_1369 or CP063121_1_1693 or CP063121_1_1817

12. (3R)-3-Hydroxypalmitoyl-[acyl-carrier-protein] hydro-lyase (rxn05335_c0), EC 2.3.1.85, 2.3.1.86
   HMA ⇌ H2O + (2E)-Tetradecenoyl-[acp]  (cytosol)
   Genes: CP063121_1_1369 or CP063121_1_1469 or CP063121_1_1817 or CP063121_1_909

13. Tetradecanoyl-[acyl-carrier protein]:malonyl-CoA C-acyltransferase(decarboxylating, oxoacyl- and enoyl-reducing) (rxn05323_c0), EC 2.3.1.85, 2.3.1.86
   H+ + NADH + (2E)-Tetradecenoyl-[acp] → NAD + Myristoyl-ACP  (cytosol)
   Genes: CP063121_1_1369 or CP063121_1_1693 or CP063121_1_1817

14. (3R)-3-Hydroxypalmitoyl-[acyl-carrier-protein]:NADP+ oxidoreductase (rxn05336_c0), EC 2.3.1.85, 2.3.1.86
   NADP + R-3-hydroxypalmitoyl-acyl-carrierprotein- ⇌ H+ + NADPH + 3-oxohexadecanoyl-acp  (cytosol)
   Genes: CP063121_1_1369 or CP063121_1_1817 or CP063121_1_207 or CP063121_1_211

15. (3R)-3-Hydroxyhexanoyl-[acyl-carrier-protein]:NADP+ oxidoreductase (rxn05337_c0), EC 2.3.1.85, 2.3.1.86
   NADP + D-3-Hydroxyhexanoyl-[acp] ⇌ H+ + NADPH + 3-Oxohexanoyl-[acp]  (cytosol)
   Genes: CP063121_1_1369 or CP063121_1_1817 or CP063121_1_207 or CP063121_1_211

16. (3R)-3-Hydroxydecanoyl-[acyl-carrier-protein]:NADP+ oxidoreductase (rxn05338_c0), EC 2.3.1.85, 2.3.1.86
   H+ + NADPH + 3-oxodecanoyl-acp → NADP + (R)-3-Hydroxydecanoyl-[acyl-carrier protein]  (cytosol)
   Genes: CP063121_1_1369 or CP063121_1_1817 or CP063121_1_207 or CP063121_1_211

17. (3R)-3-Hydroxybutanoyl-[acyl-carrier-protein] hydro-lyase (rxn05333_c0), EC 2.3.1.85, 2.3.1.86
   (R)-3-Hydroxydecanoyl-[acyl-carrier protein] ⇌ H2O + (2E)-Decenoyl-[acp]  (cytosol)
   Genes: CP063121_1_1369 or CP063121_1_1469 or CP063121_1_1817 or CP063121_1_909

18. Decanoyl-[acyl-carrier protein]:malonyl-CoA C-acyltransferase(decarboxylating, oxoacyl- and enoyl-reducing) (rxn05327_c0), EC 2.3.1.85, 2.3.1.86
   H+ + NADH + (2E)-Decenoyl-[acp] → NAD + Decanoyl-ACP  (cytosol)
   Genes: CP063121_1_1369 or CP063121_1_1693 or CP063121_1_1817

19. (3R)-3-Hydroxybutanoyl-[acyl-carrier protein]:NADP+ oxidoreductase (rxn05339_c0), EC 2.3.1.85, 2.3.1.86
   NADP + (R)-3-Hydroxybutanoyl-[acyl-carrier protein] ⇌ H+ + NADPH + Acetoacetyl-ACP  (cytosol)
   Genes: CP063121_1_1369 or CP063121_1_1817 or CP063121_1_207 or CP063121_1_211

20. (3R)-3-Hydroxydodecanoyl-[acyl-carrier-protein]:NADP+ oxidoreductase (rxn05340_c0), EC 2.3.1.85, 2.3.1.86
   NADP + D-3-Hydroxydodecanoyl-[acp] ⇌ H+ + NADPH + 3-oxododecanoyl-acp  (cytosol)
   Genes: CP063121_1_1369 or CP063121_1_1817 or CP063121_1_207 or CP063121_1_211

21. (3R)-3-Hydroxyoctanoyl-[acyl-carrier-protein]:NADP+ oxidoreductase (rxn05341_c0), EC 2.3.1.85, 2.3.1.86
   NADP + (R)-3-Hydroxyoctanoyl-[acyl-carrier protein] ⇌ H+ + NADPH + 3-oxooctanoyl-acp  (cytosol)
   Genes: CP063121_1_1369 or CP063121_1_1817 or CP063121_1_207 or CP063121_1_211

22. (3R)-3-Hydroxytetradecanoyl-[acyl-carrier-protein]:NADP+ oxidoreductase (rxn05342_c0), EC 2.3.1.85, 2.3.1.86
   NADP + HMA ⇌ H+ + NADPH + 3-oxotetradecanoyl-acp  (cytosol)
   Genes: CP063121_1_1369 or CP063121_1_1817 or CP063121_1_207 or CP063121_1_211

23. 4-methyl-3-oxo-hexanoyl-ACP:NADP+ oxidoreductase (rxn05360_c0), EC 1.1.1.100
   H+ + NADPH + 4-methyl-3-oxo-hexanoyl-ACP ⇌ NADP + 4-methyl-3-hydroxy-hexanoyl-ACP  (cytosol)
   Genes: CP063121_1_207 or CP063121_1_211

24. 6-methyl-3-oxo-octanoyl-ACP:NADP+ oxidoreductase (rxn05364_c0), EC 1.1.1.100
   H+ + NADPH + 6-methyl-3-oxo-octanoyl-ACP ⇌ NADP + 6-methyl-3-hydroxy-octanoyl-ACP  (cytosol)
   Genes: CP063121_1_207 or CP063121_1_211

25. 8-methyl-3-oxo-decanoyl-ACP:NADP+ oxidoreductase (rxn05368_c0), EC 1.1.1.100
   H+ + NADPH + 8-methyl-3-oxo-decanoyl-ACP ⇌ NADP + 8-methyl-3-hydroxy-decanoyl-ACP  (cytosol)
   Genes: CP063121_1_207 or CP063121_1_211

26. 10-methyl-3-oxo-dodecanoyl-ACP:NADP+ oxidoreductase (rxn05372_c0), EC 1.1.1.100
   H+ + NADPH + 10-methyl-3-oxo-dodecanoyl-ACP ⇌ NADP + 10-methyl-3-hydroxy-dodecanoyl-ACP  (cytosol)
   Genes: CP063121_1_207 or CP063121_1_211

27. 12-methyl-3-oxo-tetra-decanoyl-ACP:NADP+ oxidoreductase (rxn05376_c0), EC 1.1.1.100
   H+ + NADPH + 12-methyl-3-oxo-tetra-decanoyl-ACP ⇌ NADP + 12-methyl-3-hydroxy-tetra-decanoyl-ACP  (cytosol)
   Genes: CP063121_1_207 or CP063121_1_211

28. 14-methyl-3-oxo-hexa-decanoyl-ACP:NADP+ oxidoreductase (rxn05380_c0), EC 1.1.1.100
   H+ + NADPH + 14-methyl-3-oxo-hexa-decanoyl-ACP ⇌ NADP + 14-methyl-3-hydroxy-hexa-decanoyl-ACP  (cytosol)
   Genes: CP063121_1_207 or CP063121_1_211

29. 5-methyl-3-oxo-hexanoyl-ACP:NADP+ oxidoreductase (rxn05385_c0), EC 1.1.1.100
   H+ + NADPH + 5-methyl-3-oxo-hexanoyl-ACP ⇌ NADP + 5-methyl-3-hydroxy-hexanoyl-ACP  (cytosol)
   Genes: CP063121_1_207 or CP063121_1_211

30. 7-methyl-3-oxo-octanoyl-ACP:NADP+ oxidoreductase (rxn05389_c0), EC 1.1.1.100
   H+ + NADPH + 7-methyl-3-oxo-octanoyl-ACP ⇌ NADP + 7-methyl-3-hydroxy-octanoyl-ACP  (cytosol)
   Genes: CP063121_1_207 or CP063121_1_211

31. 9-methyl-3-oxo-decanoyl-ACP:NADP+ oxidoreductase (rxn05393_c0), EC 1.1.1.100
   H+ + NADPH + 9-methyl-3-oxo-decanoyl-ACP ⇌ NADP + 9-methyl-3-hydroxy-decanoyl-ACP  (cytosol)
   Genes: CP063121_1_207 or CP063121_1_211

32. 11-methyl-3-oxo-dodecanoyl-ACP:NADP+ oxidoreductase (rxn05397_c0), EC 1.1.1.100
   H+ + NADPH + 11-methyl-3-oxo-dodecanoyl-ACP ⇌ NADP + 11-methyl-3-hydroxy-dodecanoyl-ACP  (cytosol)
   Genes: CP063121_1_207 or CP063121_1_211

33. 13-methyl-3-oxo-tetra-decanoyl-ACP:NADP+ oxidoreductase (rxn05401_c0), EC 1.1.1.100
   H+ + NADPH + 13-methyl-3-oxo-tetra-decanoyl-ACP ⇌ NADP + 13-methyl-3-hydroxy-tetra-decanoyl-ACP  (cytosol)
   Genes: CP063121_1_207 or CP063121_1_211

34. 15-methyl-3-oxo-hexa-decanoyl-ACP:NADP+ oxidoreductase (rxn05405_c0), EC 1.1.1.100
   H+ + NADPH + 15-methyl-3-oxo-hexa-decanoyl-ACP ⇌ NADP + 15-methyl-3-hydroxy-hexa-decanoyl-ACP  (cytosol)
   Genes: CP063121_1_207 or CP063121_1_211

35. 4-methyl-3-oxo-pentanoyl-ACP:NADP+ oxidoreductase (rxn05410_c0), EC 1.1.1.100
   H+ + NADPH + 4-methyl-3-oxo-pentanoyl-ACP ⇌ NADP + 4-methyl-3-hydroxy-pentanoyl-ACP  (cytosol)
   Genes: CP063121_1_207 or CP063121_1_211

36. 6-methyl-3-oxo-heptanoyl-ACP:NADP+ oxidoreductase (rxn05414_c0), EC 1.1.1.100
   H+ + NADPH + 6-methyl-3-oxo-heptanoyl-ACP ⇌ NADP + 6-methyl-3-hydroxy-heptanoyl-ACP  (cytosol)
   Genes: CP063121_1_207 or CP063121_1_211

37. 8-methyl-3-oxo-nonanoyl-ACP:NADP+ oxidoreductase (rxn05418_c0), EC 1.1.1.100
   H+ + NADPH + 8-methyl-3-oxo-nonanoyl-ACP ⇌ NADP + 8-methyl-3-hydroxy-nonanoyl-ACP  (cytosol)
   Genes: CP063121_1_207 or CP063121_1_211

38. 10-methyl-3-oxo-undecanoyl-ACP:NADP+ oxidoreductase (rxn05422_c0), EC 1.1.1.100
   H+ + NADPH + 10-methyl-3-oxo-undecanoyl-ACP ⇌ NADP + 10-methyl-3-hydroxy-undecanoyl-ACP  (cytosol)
   Genes: CP063121_1_207 or CP063121_1_211

39. 12-methyl-3-oxo-tridecanoyl-ACP:NADP+ oxidoreductase (rxn05426_c0), EC 1.1.1.100
   H+ + NADPH + 12-methyl-3-oxo-tridecanoyl-ACP ⇌ NADP + 12-methyl-3-hydroxy-tridecanoyl-ACP  (cytosol)
   Genes: CP063121_1_207 or CP063121_1_211

40. 14-methyl-3-oxo-pentadecanoyl-ACP:NADP+ oxidoreductase (rxn05430_c0), EC 1.1.1.100
   H+ + NADPH + 14-methyl-3-oxo-pentadecanoyl-ACP ⇌ NADP + 14-methyl-3-hydroxy-pentadecanoyl-ACP  (cytosol)
   Genes: CP063121_1_207 or CP063121_1_211

41. 3-Hydroxyoctodecanoyl-ACP:NADP+ oxidoreductase (rxn05461_c0), EC 1.1.1.100
   H+ + NADPH + 3-Oxooctodecanoyl-ACP ⇌ NADP + 3-Hydroxyoctodecanoyl-ACP  (cytosol)
   Genes: CP063121_1_207 or CP063121_1_211

42. acyl-[acyl-carrier-protein]:NAD+ oxidoreductase (rxn05994_c0), EC 1.3.1.9
   H+ + NADH + trans-2,3-Dehydroacyl-[acyl-carrier protein] → NAD + Acyl-[acyl-carrier protein]  (cytosol)
   Genes: CP063121_1_1693

43. (3R)-3-Hydroxypalmitoyl-[acyl-carrier protein] hydro-lyase (rxn06698_c0), EC 4.2.1.59
   R-3-hydroxypalmitoyl-acyl-carrierprotein- ⇌ H2O + 2-Hexadecenoyl-[acyl-carrier protein]  (cytosol)
   Genes: CP063121_1_1469 or CP063121_1_909

44. rxn07579 (rxn07579_c0), EC 1.3.1.9
   H+ + NADH + (2E)-Octadecenoyl-[acp] → NAD + Stearoyl-[acyl-carrier protein]  (cytosol)
   Genes: CP063121_1_1693

45. 3-oxoacyl-[acyl-carrier-protein] reductase (n-C12:1) (rxn07987_c0), EC 1.1.1.100
   H+ + NADPH + 3-oxo-cis-dodec-5-enoyl-[acyl-carrier protein] ⇌ NADP + (R)-3-hydroxy-cis-dodec-5-enoyl-[acyl-carrier protein]  (cytosol)
   Genes: CP063121_1_207 or CP063121_1_211

46. 3-hydroxyacyl-[acyl-carrier-protein] dehydratase (n-C12:1) (rxn07976_c0), EC 4.2.1.59
   (R)-3-hydroxy-cis-dodec-5-enoyl-[acyl-carrier protein] → H2O + trans-3-cis-5-dodecenoyl-[acyl-carrier protein]  (cytosol)
   Genes: CP063121_1_1469 or CP063121_1_909

47. enoyl-[acyl-carrier-protein] reductase (NADH) (n-C12:1) (rxn08386_c0), EC 1.3.1.9
   H+ + NADH + trans-3-cis-5-dodecenoyl-[acyl-carrier protein] ⇌ NAD + cis-dodec-5-enoyl-[acyl-carrier protein]  (cytosol)
   Genes: CP063121_1_1693

48. 3-oxoacyl-[acyl-carrier-protein] reductase (n-C14:1) (rxn07989_c0), EC 1.1.1.100
   H+ + NADPH + 3-oxo-cis-myristol-7-eoyl-[acyl-carrier protein] ⇌ NADP + (R)-3-hydroxy-cis-myristol-7-eoyl-[acyl-carrier protein]  (cytosol)
   Genes: CP063121_1_207 or CP063121_1_211

49. 3-hydroxyacyl-[acyl-carrier-protein] dehydratase (n-C14:1) (rxn07977_c0), EC 4.2.1.59
   (R)-3-hydroxy-cis-myristol-7-eoyl-[acyl-carrier protein] → H2O + trans-3-cis-7-myristoleoyl-[acyl-carrier protein]  (cytosol)
   Genes: CP063121_1_1469 or CP063121_1_909

50. enoyl-[acyl-carrier-protein] reductase (NADH) (n-C14:1) (rxn08390_c0), EC 1.3.1.9
   H+ + NADH + trans-3-cis-7-myristoleoyl-[acyl-carrier protein] ⇌ NAD + Tetradecenoyl-ACP  (cytosol)
   Genes: CP063121_1_1693

51. 3-oxoacyl-[acyl-carrier-protein] reductase (n-C16:1) (rxn07991_c0), EC 1.1.1.100
   H+ + NADPH + 3-oxo-cis-palm-9-eoyl-[acyl-carrier protein] ⇌ NADP + (R)-3-hydroxy-cis-palm-9-eoyl-[acyl-carrier protein]  (cytosol)
   Genes: CP063121_1_207 or CP063121_1_211

52. 3-hydroxyacyl-[acyl-carrier-protein] dehydratase (n-C16:1) (rxn07978_c0), EC 4.2.1.59
   (R)-3-hydroxy-cis-palm-9-eoyl-[acyl-carrier protein] → H2O + trans-3-cis-9-palmitoleoyl-[acyl-carrier protein]  (cytosol)
   Genes: CP063121_1_1469 or CP063121_1_909

53. enoyl-[acyl-carrier-protein] reductase (NADH) (n-C16:1) (rxn08394_c0), EC 1.3.1.9
   H+ + NADH + trans-3-cis-9-palmitoleoyl-[acyl-carrier protein] ⇌ NAD + Hexadecenoyl-ACP  (cytosol)
   Genes: CP063121_1_1693

54. 3-oxoacyl-[acyl-carrier-protein] reductase (n-C18:0) (rxn07992_c0), EC 1.1.1.100
   H+ + NADPH + 3-Oxooctadecanoyl-[acyl-carrier protein] ⇌ NADP + R-3-Hydroxyoctadecanoyl-acyl-carrierprotein-  (cytosol)
   Genes: CP063121_1_207 or CP063121_1_211

55. 3-hydroxyacyl-[acyl-carrier-protein] dehydratase (n-C18:0) (rxn07979_c0), EC 4.2.1.59
   R-3-Hydroxyoctadecanoyl-acyl-carrierprotein- → H2O + trans-octadec-2-enoyl-[acyl-carrier protein]  (cytosol)
   Genes: CP063121_1_1469 or CP063121_1_909

56. 3-oxoacyl-[acyl-carrier-protein] reductase (n-C18:1) (rxn07993_c0), EC 1.1.1.100
   H+ + NADPH + 3-oxo-cis-vacc-11-enoyl-[acyl-carrier protein] ⇌ NADP + (R)-3-hydroxy-cis-vacc-11-enoyl-[acyl-carrier protein]  (cytosol)
   Genes: CP063121_1_207 or CP063121_1_211

57. 3-hydroxyacyl-[acyl-carrier-protein] dehydratase (n-C18:1) (rxn07980_c0), EC 4.2.1.59
   (R)-3-hydroxy-cis-vacc-11-enoyl-[acyl-carrier protein] → H2O + trans-3-cis-11-vacceoyl-[acyl-carrier protein]  (cytosol)
   Genes: CP063121_1_1469 or CP063121_1_909

58. enoyl-[acyl-carrier-protein] reductase (NADH) (n-C18:1) (rxn08398_c0), EC 1.3.1.9
   H+ + NADH + trans-3-cis-11-vacceoyl-[acyl-carrier protein] ⇌ NAD + Octadecenoyl-ACP  (cytosol)
   Genes: CP063121_1_1693